One subsystem of SRR9274690.asm1 (Gibbons-Lab/2021_microbiome_course_data), a genome-scale metabolic model of an organism or community that the file does not name: 4 reactions and 2 genes.
The model file names no subsystems; reactions are grouped by the subsystem or pathway that their identifiers have in BiGG, VMH, KEGG or MetaCyc, so a group may be only a fragment of its pathway.

reaction | equation | compartment | EC | gene rule | PMID
4 amino 5 hydroxymethyl 2 methylpyrimidine synthetase | 5-amino-1-(5-phospho-D-ribosyl)imidazole + 2 H+ -> 4-Amino-5-hydroxymethyl-2-methylpyrimidine + Glycolaldehyde + Phosphate | cytosol | - | k141_83_17 | -
Thiamin phosphatase | H2O + Thiamin monophosphate -> Phosphate + Thiamin | cytosol | 3.1.3.2 | - | -
Thiaminase | H2O + Thiamin -> 4-Amino-5-hydroxymethyl-2-methylpyrimidine + 4-Methyl-5-(2-hydroxyethyl)-thiazole + H+ | cytosol | 3.5.99.2 | - | -
Thiazole synthesis from xylulose | L-Cysteine + 1-deoxy-D-xylulose + Oxidized ferredoxin + L-Tyrosine -> 4-Hydroxy-benzyl alcohol + 4-Methyl-5-(2-hydroxyethyl)-thiazole + CO2 + Reduced ferredoxin + H2O + 2 H+ + Ammonium + Pyruvate | cytosol | - | k141_67_12 | -

Subsystem: Thiamine metabolism